NAD metabolism in Actinobacillus pleuropneumoniae serovar 4 str M62
Subsystem of AGORA2 Actinobacillus pleuropneumoniae serovar 4 str M62, a genome-scale metabolic model of Actinobacillus pleuropneumoniae serovar 4 str M62, version 2.01. It holds 15 reactions and 11 genes.

1. L-aspartate oxidase, EC 1.4.3.16
   L-aspartate + Fumarate → H+ + Iminoaspartate + Succinate  (cytosol)

2. quinolinate synthase, EC 4.1.99.-
   Dihydroxyacetone phosphate + Iminoaspartate → 2 H2O + phosphate + quinolinate(2-)  (cytosol)

3. Nicotinate-Nucleotide Diphosphorylase (Carboxylating), EC 2.4.2.19
   2 H+ + 5-Phospho-alpha-D-ribose 1-diphosphate + quinolinate(2-) → CO2 + Nicotinate D-ribonucleotide + Diphosphate  (cytosol)
   Genes: gpt [WP_005596130.1]

4. Nicotinate-Nucleotide Adenylyltransferase, EC 2.7.7.1, 2.7.7.18
   ATP + H+ + Nicotinate D-ribonucleotide → Deamino-NAD+ + Diphosphate  (cytosol)

5. NAD Synthase (Glutamine-Hydrolysing), EC 6.3.5.1
   ATP + Deamino-NAD+ + L-glutamine + H2O → AMP + L-glutamate + H+ + NAD+ + Diphosphate  (cytosol)
   Genes: WP_005605689.1

6. Nicotinate-nucleotide dimethylbenzimidazole phosphoribosyltransferase, EC 2.4.2.21
   5,6-Dimethylbenzimidazole + Nicotinate D-ribonucleotide → N1-(5-Phospho-alpha-D-ribosyl)-5,6-dimethylbenzimidazole + H+ + Nicotinate  (cytosol)

7. NAPRTase, EC 2.4.2.11
   H+ + Nicotinate + 5-Phospho-alpha-D-ribose 1-diphosphate → Nicotinate D-ribonucleotide + Diphosphate  (cytosol)

8. Nicotinate D-Ribonucleotide Phosphohydrolase, EC 3.1.3.-, 3.1.3.5
   H2O + Nicotinate D-ribonucleotide → Nicotinate D-ribonucleoside + phosphate  (cytosol)
   Genes: APPSER4_RS03770

9. nucleotide phosphatase, EC 2.4.2.1
   H+ + Nicotinate + alpha-D-Ribose 1-phosphate ⇌ Nicotinate D-ribonucleoside + phosphate  (cytosol)
   Genes: APPSER4_RS05055 or deoD [WP_005597795.1]

10. NAD Kinase, EC 2.7.1.23
   ATP + NAD+ → ADP + H+ + NADP+  (cytosol)
   Genes: APPSER4_RS01130

11. NAD kinase (dTTP), EC 2.7.1.23
   dTTP + NAD+ → dTDP + H+ + NADP+  (cytosol)
   Genes: APPSER4_RS01130

12. nicotinamide-nucleotide adenylyltransferase, EC 2.7.7.1, 2.7.7.18
   ATP + H+ + NMN → NAD+ + Diphosphate  (cytosol)
   Genes: APPSER4_RS00310

13. NMN phosphatase, EC 3.1.3.2
   ADP + H+ + NMN → ATP + N-Ribosylnicotinamide  (cytosol)
   Genes: APPSER4_RS00310 or APPSER4_RS00305

14. Purine-Nucleoside Phosphorylase, EC 2.4.2.-, 2.4.2.1
   phosphate + N-Ribosylnicotinamide ⇌ H+ + Nicotinamide + alpha-D-Ribose 1-phosphate  (cytosol)
   Genes: APPSER4_RS05055 or deoD [WP_005597795.1]

15. NAD(P) transhydrogenase (B-specific), EC 1.6.1.1
   NAD+ + NADPH ⇌ NADH + NADP+  (cytosol)
   Genes: APPSER4_RS04170 or (WP_005604478.1 or APPSER4_RS04165)